HOT1A3_NCBI_EC_numbers_gapfill_model_SEED_model (wosnat/HOT1A3-model): molybdenum cofactor biosynthesis
Organism: an organism or community that the file does not name
3 reactions and 3 genes.
The model file names no subsystems; reactions are grouped by the subsystem or pathway that their identifiers have in BiGG, VMH, KEGG or MetaCyc, so a group may be only a fragment of its pathway.

1. rxn45425_c0, EC 4.1.99.22
   S-Adenosyl-L-methionine + GTP + A(H2) ⇌ L-Methionine + H+ + 5'-Deoxyadenosine + an oxidized electron carrier + (8S)-3',8-cyclo-7,8-dihydroguanosine 5'-triphosphate  (cytosol_0)
   Genes: ACZ81_RS06750

2. rxn45996_c0, EC 4.6.1.17
   H2O + (8S)-3',8-cyclo-7,8-dihydroguanosine 5'-triphosphate ⇌ PPi + 8-amino-2,12,12-trihydroxy-4,4a,5a,6,9,10,11,11a,12,12a-decahydro-[1,3,2]dioxaphosphinino[4',5':5,6]pyrano[3,2-g]pteridine 2-oxide  (cytosol_0)
   Genes: ACZ81_RS11355

3. IscS, EC 2.8.1.7
   L-Cysteine + -Cys- ⇌ L-Alanine + 3-disulfanylalanine residue  (cytosol_0)
   Genes: ACZ81_RS13535

Genes: ACZ81_RS06750, ACZ81_RS11355, ACZ81_RS13535